Organism: Mus musculus
Category: Metabolic
Propagated by homology from PW020161

Summary:
A triglyceride (TG, triacylglycerol, TAG, or triacylglyceride) is an ester derived from glycerol and three fatty acids. Triglycerides are the main constituents of body fat in humans and other animals, as well as vegetable fat. They are also present in the blood to enable the bidirectional transference of adipose fat and blood glucose from the liver, and are a major component of human skin oils (Wikipedia). De novo biosynthesis of triglycerides is also known as the phosphatidic acid pathway, and it is mainly associated with the liver and adipose tissue. All membrane-localized enzymes are coloured dark green in the image. First, dihydroxyacetone phosphate (or glycerone phosphate) from glycolysis is used by the cytosolic enzyme glycerol-3-phosphate dehydrogenase [NAD(+)] to synthesize sn-glycerol 3-phosphate. Second, the mitochondrial outer membrane enzyme glycerol-3-phosphate acyltransferase esterifies an acyl-group to the sn-1 position of sn-glycerol 3-phosphate to form 1-acyl-sn-glycerol 3-phosphate (lysophosphatidic acid or LPA). The next three steps are localized to the endoplasmic reticulum membrane. The enzyme 1-acyl-sn-glycerol-3-phosphate acyltransferase converts LPA into phosphatidic acid (1,2-diacyl-sn-glycerol 3-phosphate) by esterifying an acyl-group to the sn-2 position of the glycerol backbone. Next, magnesium-dependent phosphatidate phosphatase catalyzes the conversion of phosphatidic acid into diacylglycerol. Last, the enzyme diacylglycerol O-acyltransferase synthesizes triacylglycerol from diacylglycerol and a fatty acyl-CoA.

Reactions and transport:
1. NADH + Dihydroxyacetone phosphate + Hydrogen Ion => NAD + Glycerol 3-phosphate; enzyme: Glycerol-3-phosphate dehydrogenase [NAD(+)], cytoplasmic (Gpd1)
2. Eicosanoyl-CoA + Glycerol 3-phosphate => Coenzyme A + LPA(20:0/0:0); enzyme: Glycerol-3-phosphate acyltransferase 1, mitochondrial (Gpam)
3. Transport: LPA(20:0/0:0) [Mitochondrial Outer Membrane] => LPA(20:0/0:0) [Endoplasmic Reticulum Membrane]
4. LPA(20:0/0:0) + Docosadienoyl-CoA => Coenzyme A + PA(20:0/22:2(13Z,16Z)); enzyme: 1-acyl-sn-glycerol-3-phosphate acyltransferase beta (Agpat2)
5. Water + PA(20:0/22:2(13Z,16Z)) => DG(20:0/22:2(13Z,16Z)/0:0) + Phosphate; enzyme: Phosphatidate phosphatase LPIN1 (Lpin1)
6. DG(20:0/22:2(13Z,16Z)/0:0) + Adrenoyl-CoA => Coenzyme A + TG(20:0/22:2(13Z,16Z)/22:4(7Z,10Z,13Z,16Z)); enzyme: Diacylglycerol O-acyltransferase 1 (Dgat1)

Linked pathways:
Glycolysis via Dihydroxyacetone phosphate

Proteins:
Diacylglycerol O-acyltransferase 1 (Dgat1, Q9Z2A7); Glycerol-3-phosphate acyltransferase 1, mitochondrial (Gpam, Q61586); Phosphatidate phosphatase LPIN1 (Lpin1, Q91ZP3); 1-acyl-sn-glycerol-3-phosphate acyltransferase beta (Agpat2, Q8K3K7); Glycerol-3-phosphate dehydrogenase [NAD(+)], cytoplasmic (Gpd1, P13707)

Metabolites:
Adrenoyl-CoA; Coenzyme A; DG(20:0/22:2(13Z,16Z)/0:0); Dihydroxyacetone phosphate; Docosadienoyl-CoA; Eicosanoyl-CoA; Glycerol 3-phosphate; Hydrogen Ion; LPA(20:0/0:0); NAD; NADH; PA(20:0/22:2(13Z,16Z)); Phosphate; TG(20:0/22:2(13Z,16Z)/22:4(7Z,10Z,13Z,16Z)); Water

References:
PMID 8944226

Pathway: De Novo Triacylglycerol Biosynthesis TG(20:0/22:2(13Z,16Z)/22:4(7Z,10Z,13Z,16Z)) (SMP0067560, PW068570)